Phenylalanine metabolism in Bacillus subtilis BSn5
Subsystem of AGORA2 Bacillus subtilis BSn5, a genome-scale metabolic model of Bacillus subtilis BSn5, version 2.01. It holds 11 reactions and 12 genes.

1. 3-deoxy-D-arabino-heptulosonate 7-phosphate synthetase (DDPA), EC 4.1.2.15
   D-Erythrose 4-phosphate + H2O + Phosphoenolpyruvate -> 2-Dehydro-3-deoxy-D-arabino-heptonate 7-phosphate + phosphate  (cytosol)
   Genes: BSN5_RS05665 and unknown genes

2. 3-dehydroquinate synthase (DHQS), EC 4.2.3.4
   2-Dehydro-3-deoxy-D-arabino-heptonate 7-phosphate -> 3-Dehydroquinate + phosphate  (cytosol)
   Genes: BSN5_RS01800

3. 3-dehydroquinate dehydratase, irreversible (DHQTi), EC 4.2.1.10
   3-Dehydroquinate -> 3-Dehydroshikimate + H2O  (cytosol)
   Genes: BSN5_RS02005 or BSN5_RS02755

4. shikimate dehydrogenase (SHK3Dr), EC 1.1.1.25
   3-Dehydroshikimate + H+ + NADPH <-> NADP+ + Shikimate  (cytosol)
   Genes: BSN5_RS03370

5. shikimate kinase (SHKK), EC 2.7.1.71
   ATP + Shikimate -> ADP + H+ + Shikimate 5-phosphate  (cytosol)
   Genes: BSN5_RS13415

6. 3-phosphoshikimate 1-carboxyvinyltransferase (PSCVT), EC 2.5.1.19
   Phosphoenolpyruvate + Shikimate 5-phosphate <-> 5-O-(1-Carboxyvinyl)-3-phosphoshikimate + phosphate  (cytosol)
   Genes: BSN5_RS01750

7. chorismate synthase (CHORS), EC 4.2.3.5
   5-O-(1-Carboxyvinyl)-3-phosphoshikimate -> chorismate + phosphate  (cytosol)
   Genes: BSN5_RS01805

8. chorismate mutase (CHORM), EC 5.4.99.5
   chorismate -> Prephenate  (cytosol)
   Genes: BSN5_RS01795

9. L-arogenate:2-oxoglutarate aminotransferase (LARGNAT), EC 2.6.1.57
   L-Arogenate + Oxaloacetate <-> L-aspartate + Prephenate  (cytosol)
   Genes: BSN5_RS17040 or BSN5_RS01760

10. prephenate dehydratase (PPNDH), EC 4.2.1.51
   H+ + Prephenate -> CO2 + H2O + keto-phenylpyruvate  (cytosol)
   Genes: BSN5_RS04695

11. Phenylalanine Transaminase (PHETA1), EC 2.6.1.1, 2.6.1.42, 2.6.1.5, 2.6.1.57, 2.6.1.58, 2.6.1.9
   2-Oxoglutarate + L-phenylalanine <-> L-glutamate + keto-phenylpyruvate  (cytosol)
   Genes: BSN5_RS17040 or (BSN5_RS01760 and BSN5_RS01760)